AGORA2 Salmonella enterica subsp enterica serovar Paratyphi A str ZJ98 53: Vitamin B2 metabolism
Organism: Salmonella enterica subsp enterica serovar Paratyphi A str ZJ98 53
13 reactions and 14 genes.

1. 3,4-Dihydroxy-2-butanone-4-phosphate synthase, EC 4.1.99.12
   D-ribulose 5-phosphate(2-) => 3,4-dihydroxy-2-butanone 4-phosphate + Formate + proton  (cytosol)
   Genes: 1072572.3.3174_6.peg

2. riboflavin synthase, EC 2.5.1.9
   4-(1-D-Ribitylamino)-5-aminouracil + 3,4-dihydroxy-2-butanone 4-phosphate => 6,7-Dimethyl-8-(1-D-ribityl)lumazine + 2 Water + hydrogenphosphate  (cytosol)
   Genes: 1072572.3.2407_8.peg

3. riboflavin synthase, EC 2.5.1.9
   2 6,7-Dimethyl-8-(1-D-ribityl)lumazine => 4-(1-D-Ribitylamino)-5-aminouracil + Riboflavin  (cytosol)
   Genes: 1072572.3.1479_10.peg

4. Riboflavin Kinase, EC 2.7.1.26
   ATP + Riboflavin => ADP + FMN + proton  (cytosol)
   Genes: 1072572.3.4664_17_19.peg

5. FMN Adenylyltransferase, EC 2.7.7.2
   ATP + FMN + proton => Flavin adenine dinucleotide oxidized + Diphosphate  (cytosol)
   Genes: 1072572.3.4664_17_19.peg

6. diaminohydroxyphosphoribosylaminopryrimidine deaminase (25drapp), EC 3.5.4.26
   2,5-Diamino-6-(ribosylamino)-4-(3H)-pyrimidinone 5-phosphate + Water + proton => 5-Amino-6-(5-phosphoribosylamino)uracil + Ammonium  (cytosol)
   Genes: 1072572.3.2408_2_5.peg

7. 5-amino-6-(5-phosphoribosylamino)uracil reductase, EC 1.1.1.193
   5-Amino-6-(5-phosphoribosylamino)uracil + proton + Nicotinamide adenine dinucleotide phosphate - reduced => 5-Amino-6-(5-phosphoribitylamino)uracil + Nicotinamide adenine dinucleotide phosphate  (cytosol)
   Genes: 1072572.3.2408_2_5.peg

8. pyrimidine phosphatase, EC 3.1.3.-
   5-Amino-6-(5-phosphoribitylamino)uracil + Water => 4-(1-D-Ribitylamino)-5-aminouracil + hydrogenphosphate  (cytosol)

9. Ferroxidase, EC 1.16.3.1
   4 Fe2+ + 4 proton + O2 => 4 Fe3+ + 2 Water  (cytosol)
   Genes: ZJSPA_RS15450

10. GTP cyclohydrolase II, EC 3.5.4.25
   GTP + 3 Water => 2,5-Diamino-6-hydroxy-4-(5-phosphoribosylamino)-pyrimidine + Formate + 2 proton + Diphosphate  (cytosol)
   Genes: 1072572.3.1185.peg

11. diaminohydroxyphosphoribosylaminopyrimidine deaminase, EC 3.5.4.26
   2,5-Diamino-6-hydroxy-4-(5-phosphoribosylamino)-pyrimidine + Water + proton => 5-Amino-6-(5-phosphoribosylamino)uracil + Ammonium  (cytosol)
   Genes: ZJSPA_RS17195 and ZJSPA_RS17195

12. GTP diphosphokinase, EC 2.7.6.5
   ATP + GTP => AMP + Guanosine 3-diphosphate 5-triphosphate + proton  (cytosol)
   Genes: ZJSPA_RS19305 or ZJSPA_RS22840

13. 5-Nucleotidase (dTMP), EC 3.1.3.35, 3.1.3.5, 3.1.3.89
   Water + NMN => hydrogenphosphate + N-Ribosylnicotinamide  (cytosol)
   Genes: (ZJSPA_RS16820 or ZJSPA_RS26705 or ZJSPA_RS24520) or ZJSPA_RS25005